Base excision repair - Thalassospira sp. A40-3
KEGG pathway thai03410
Organism: Thalassospira sp. A40-3 (Prokaryotes > Bacteria > Alphaproteobacteria > Thalassospira)
Genes are placed on KEGG's reference pathway by orthology. The organism may not use every step.
Only part of this genome's gene assignments is listed here.
Class: Genetic Information Processing > Replication and repair

Base excision repair (BER) is the predominant DNA damage repair pathway for the processing of small base lesions, derived from oxidation and alkylation damages. BER is normally defined as DNA repair initiated by lesion-specific DNA glycosylases and completed by either of the two sub-pathways: short-patch BER where only one nucleotide is replaced and long-patch BER where 2-13 nucleotides are replaced. Each sub-pathway of BER relies on the formation of protein complexes that assemble at the site of the DNA lesion and facilitate repair in a coordinated fashion. This process of complex formation appears to provide an increase in specificity and efficiency to the BER pathway, thereby facilitating the maintenance of genome integrity by preventing the accumulation of highly toxic repair intermediates.

## Genes
* xth (IT893_02900): exodeoxyribonuclease III [K01142; EC 3.1.11.2]
* xth (IT893_09135): exodeoxyribonuclease III [K01142; EC 3.1.11.2]
* IT893_00735: DNA-3-methyladenine glycosylase I [K01246; EC 3.2.2.20]
* IT893_01455: DNA-3-methyladenine glycosylase I [K01246; EC 3.2.2.20]
* ligA (IT893_14590): NAD-dependent DNA ligase LigA [K01972; EC 6.5.1.2]
* polA (IT893_18730): DNA polymerase I [K02335; EC 2.7.7.7]
* mutY (IT893_01845): A/G-specific adenine glycosylase [K03575; EC 3.2.2.31]
* recJ (IT893_10340): single-stranded-DNA-specific exonuclease RecJ [K07462; EC 3.1.-.-]
* mutM (IT893_20090): bifunctional DNA-formamidopyrimidine glycosylase/DNA-(apurinic or apyrimidinic site) lyase [K10563; EC 3.2.2.23, 4.2.99.18]
* nth (IT893_18755): endonuclease III [K10773; EC 3.2.2.-, 4.2.99.18]
* IT893_06440: DNA-3-methyladenine glycosylase 2 family protein [K13529; EC 3.2.2.21]
* IT893_08130: uracil-DNA glycosylase [K21929; EC 3.2.2.27]
* IT893_16395: uracil-DNA glycosylase [K21929; EC 3.2.2.27]
